One subsystem of Anaerotignum_propionicum_DSM_1682_strain_X2_SEED_model (Waschina/gapseqEval), a genome-scale metabolic model of Anaerotignum propionicum DSM 1682: 3 reactions and 1 gene.
The model file names no subsystems; reactions are grouped by the subsystem or pathway that their identifiers have in BiGG, VMH, KEGG or MetaCyc, so a group may be only a fragment of its pathway.

1. rxn07312, EC 2.1.1.41
   S-Adenosyl-L-methionine + Cycloartenol <=> S-Adenosyl-homocysteine + H+ + 24-Methylenecycloartanol  (cytosol_0)
   Genes: fig|991789.25.peg.221

2. S-Adenosyl-L-methionine:zymosterol C-methyltransferase, EC 2.1.1.41
   S-Adenosyl-L-methionine + Zymosterol <=> S-Adenosyl-homocysteine + H+ + Fecosterol  (cytosol_0)
   Genes: fig|991789.25.peg.221

3. (S)-2,3-Epoxysqualene mutase (cyclizing, lanosterol-forming), EC 5.4.99.7
   Lanosterol => Squalene 2,3-oxide  (cytosol_0)
   Genes: unknown gene

Subsystem: Steroid biosynthesis